# Novobiocin biosynthesis - Bacillus anthracis Ames Ancestor
KEGG pathway bar00401
Organism: Bacillus anthracis Ames Ancestor (Prokaryotes > Bacteria > Bacilli > Bacillus)
Genes are placed on KEGG's reference pathway by orthology. The organism may not use every step.
Class: Metabolism > Biosynthesis of other secondary metabolites

## Reactions
  L-Tyrosine <=> 3-(4-Hydroxyphenyl)pyruvate. L-Tyrosine + 2-Oxoglutarate <=> 3-(4-Hydroxyphenyl)pyruvate + L-Glutamate (R00734, EC 2.6.1.1, 2.6.1.9). Catalysed by aspartate aminotransferase: aspB (GBAA_1568); histidinol-phosphate aminotransferase: hisC1 (GBAA_1539), hisC2 (GBAA_2955).
  Prephenate => 3-(4-Hydroxyphenyl)pyruvate. Prephenate + NAD+ <=> 3-(4-Hydroxyphenyl)pyruvate + CO2 + NADH + H+ (R01728, EC 1.3.1.12). Catalysed by prephenate dehydrogenase: tyrA (GBAA_2954).
